Lactobacillus plantarum strain CAUH2 (Tjmoutinho/Lactobacillus): Primary bile acid biosynthesis
Organism: Lactiplantibacillus plantarum
6 reactions and 5 genes.
The model file names no subsystems; reactions are grouped by the subsystem or pathway that their identifiers have in BiGG, VMH, KEGG or MetaCyc, so a group may be only a fragment of its pathway.

1. chenodeoxycholoyltaurine amidohydrolase (rxn02796_c), EC 3.5.1.24, 3.5.1.74
   H2O + Taurochenodeoxycholate <-> Taurine + Chenodiol  (cytosol)
   Genes: 1590_._195_._peg_._1725

2. Taurocholate amidohydrolase (rxn02015_c), EC 3.5.1.24
   H2O + Taurocholate <-> Taurine + Cholate  (cytosol)
   Genes: 1590_._195_._peg_._1725

3. Glycocholate amidohydrolase (rxn04068_c), EC 3.5.1.24
   H2O + Glycocholate <-> Glycine + Cholate  (cytosol)
   Genes: 1590_._195_._peg_._1725

4. Glycochenodeoxycholate amidohydrolase (rxn02795_c), EC 3.5.1.24
   H2O + Glycochenodeoxycholate <-> Glycine + Chenodiol  (cytosol)
   Genes: 1590_._195_._peg_._1725

5. 3alpha,7alpha,12alpha-trihydroxy-5beta-cholanoyl-CoA:propanoyl-CoA C-acyltransferase (rxn02639_c), EC 2.3.1.176
   Propionyl-CoA + Choloyl-CoA <-> CoA + 3alpha,7alpha,12alpha-Trihydroxy-5beta-24-oxocholestanoyl-CoA  (cytosol)
   Genes: 1590_._195_._peg_._1683 or 1590_._195_._peg_._2375 or 1590_._195_._peg_._2462 or 1590_._195_._peg_._347

6. Propanoyl-CoA:acetyl-CoA C-acyltransferase (rxn14138_c), EC 2.3.1.176
   Propionyl-CoA + Chenodeoxycholoyl-CoA <-> CoA + 3alpha,7alpha-Dihydroxy-5beta-24-oxocholestanoyl-CoA  (cytosol)
   Genes: 1590_._195_._peg_._1683 or 1590_._195_._peg_._2375 or 1590_._195_._peg_._2462 or 1590_._195_._peg_._347

Genes: 1590_._195_._peg_._1725, 1590_._195_._peg_._1683, 1590_._195_._peg_._2375, 1590_._195_._peg_._2462, 1590_._195_._peg_._347